One subsystem of EMBL GEMs Wolbachia endosymbiont of Cimex lectularius wCle, a genome-scale metabolic model of Wolbachia endosymbiont of Cimex lectularius wCle: 3 reactions and 1 gene.
The model file names no subsystems; reactions are grouped by the subsystem or pathway that their identifiers have in BiGG, VMH, KEGG or MetaCyc, so a group may be only a fragment of its pathway.

1. Deoxycytidine kinase, EC 2.7.1.145, 2.7.1.213, 2.7.1.74
   ATP + Deoxycytidine => ADP + DCMP + H+  (cytosol)

2. Deoxyinosine kinase
   ATP + Deoxyinosine => ADP + DIMP  (cytosol)

3. Phosphoribosylaminoimidazole synthetase, EC 6.3.3.1
   ATP + 2-(Formamido)-N1-(5-phospho-D-ribosyl)acetamidine => ADP + 5-amino-1-(5-phospho-D-ribosyl)imidazole + H+ + Phosphate  (cytosol)
   Genes: WP_041045768.1

Subsystem: Nucleotides and nucleic acids